One subsystem of Path2Models BMID000000141176, a genome-scale metabolic model of Erythrobacter litoralis (strain HTCC2594): 3 reactions and 5 genes.
The model assigns no subsystems; reactions are grouped by the KEGG pathway of their KEGG reaction, so a group may be only a fragment of its pathway. Arrows are two-way because the pipeline did not curate directions.

- 3-methyl-2-oxobutanoate + L-glutamate <=> L-valine zwitterion + 2-oxoglutarate in the intracellular. L-Valine:2-oxoglutarate aminotransferase (EC 2.6.1.42, 2.6.1.6), encoded by ELI_06190 or ELI_08370 or ELI_03850 or MetaCyc_GHLE_1267_MONOMER or MetaCyc_GHLE_1706_MONOMER.
- 2-oxoglutarate + L-isoleucine zwitterion <=> (S)-3-methyl-2-oxovalerate + L-glutamate in the intracellular. L-Isoleucine:2-oxoglutarate aminotransferase (EC 2.6.1.42, 2.6.1.67), encoded by ELI_06190 or ELI_08370 or ELI_03850 or MetaCyc_GHLE_1267_MONOMER or MetaCyc_GHLE_1706_MONOMER.
- 4-methyl-2-oxopentanoate + L-glutamate <=> L-leucine zwitterion + 2-oxoglutarate in the intracellular. L-Leucine:2-oxoglutarate aminotransferase (EC 2.6.1.42, 2.6.1.6, 2.6.1.67), encoded by ELI_06190 or ELI_08370 or ELI_03850 or MetaCyc_GHLE_1267_MONOMER or MetaCyc_GHLE_1706_MONOMER.

Genes: ELI_06190, ELI_08370, ELI_03850, MetaCyc_GHLE_1267_MONOMER, MetaCyc_GHLE_1706_MONOMER

Subsystem: Glucosinolate biosynthesis